akk_GCF_018847135.1 (Zhangjyfree/fast-mic-manuscript): aromatic biogenic amine degradation (bacteria)
Organism: an organism or community that the file does not name
18 reactions and 2 genes.

1. Tryptamine:oxygen oxidoreductase(deaminating)(flavin-containing), EC 1.4.3.4
   H2O + O2 + Tryptamine => H2O2 + NH3 + Indoleacetaldehyde  (cytosol)
   Genes: NZ_CP072025_1_1617 or NZ_CP072025_1_863

2. Tyramine:oxygen oxidoreductase(deaminating)(flavin-containing), EC 1.4.3.4
   H2O + O2 + Tyramine => H2O2 + NH3 + 4-Hydroxyphenylacetaldehyde  (cytosol)
   Genes: NZ_CP072025_1_1617 or NZ_CP072025_1_863

3. Aminoacetone:oxygen oxidoreductase(deaminating)(flavin-containing), EC 1.4.3.4
   H2O + O2 + Aminoacetone => H2O2 + NH3 + 2-Oxopropanal  (cytosol)
   Genes: NZ_CP072025_1_1617 or NZ_CP072025_1_863

4. 4-[(1R)-2-Amino-1-hydroxyethyl]-1,2-benzenediol:oxygen oxidoreductase(deaminating)(flavin-containing), EC 1.4.3.4
   H2O + O2 + Arterenol => H2O2 + NH3 + 3,4-Dihydroxymandelaldehyde  (cytosol)
   Genes: NZ_CP072025_1_1617 or NZ_CP072025_1_863

5. Phenethylamine:oxygen oxidoreductase (deaminating), EC 1.4.3.4
   H2O + O2 + Phenethylamine => H2O2 + NH3 + alpha-Tolualdehyde  (cytosol)
   Genes: NZ_CP072025_1_1617 or NZ_CP072025_1_863

6. 5-Hydroxytryptamine:oxygen oxidoreductase(deaminating)(flavin-containing), EC 1.4.3.4
   H2O + O2 + Serotonin => H2O2 + NH3 + 5-Hydroxyindoleacetaldehyde  (cytosol)
   Genes: NZ_CP072025_1_1617 or NZ_CP072025_1_863

7. 4-[(1R)-1-Hydroxy-2-(methylamino)ethyl]-1,2-benzenediol:oxygen oxidoreductase(deaminating)(flavin-containing), EC 1.4.3.4
   H2O + O2 + L-Adrenaline => H2O2 + 3,4-Dihydroxymandelaldehyde + Methanamine  (cytosol)
   Genes: NZ_CP072025_1_1617 or NZ_CP072025_1_863

8. N-Acetylputrescine:oxygen oxidoreductase(deaminating)(flavin-containing), EC 1.4.3.4
   H2O + O2 + N-Acetylputrescine => H2O2 + NH3 + N4-Acetylaminobutanal  (cytosol)
   Genes: NZ_CP072025_1_1617 or NZ_CP072025_1_863

9. 4-(2-Aminoethyl)-1,2-benzenediol:oxygen oxidoreductase(deaminating)(flavin-containing), EC 1.4.3.4
   H2O + O2 + Dopamine => H2O2 + NH3 + Protocatechuatealdehyde  (cytosol)
   Genes: NZ_CP072025_1_1617 or NZ_CP072025_1_863

10. N-Methylhistamine:oxygen oxidoreductase (deaminating) (copper-containing), EC 1.4.3.4
   H2O + O2 + 3-Methylhistamine => H2O2 + NH3 + Methylimidazoleacetaldehyde  (cytosol)
   Genes: NZ_CP072025_1_1617 or NZ_CP072025_1_863

11. 3-Methoxytyramine:oxygen oxidoreductase (deaminating) (copper-containing), EC 1.4.3.4
   H2O + O2 + 3-Methoxytyramine => H2O2 + NH3 + 3-Methoxy-4-hydroxyphenylacetaldehyde  (cytosol)
   Genes: NZ_CP072025_1_1617 or NZ_CP072025_1_863

12. L-Normetanephrine:oxygen oxidoreductase (deaminating) (copper-containing), EC 1.4.3.4
   H2O + O2 + L-Normetanephrine => H2O2 + NH3 + 3-Methoxy-4-hydroxyphenylglycolaldehyde  (cytosol)
   Genes: NZ_CP072025_1_1617 or NZ_CP072025_1_863

13. L-Metanephrine:oxygen oxidoreductase (deaminating) (flavin-containing), EC 1.4.3.4
   H2O + O2 + L-Metanephrine => H2O2 + Methanamine + 3-Methoxy-4-hydroxyphenylglycolaldehyde  (cytosol)
   Genes: NZ_CP072025_1_1617 or NZ_CP072025_1_863

14. 3-Hydroxykynurenamine:oxygen oxidoreductase(deaminating)(flavin-containing), EC 1.4.3.4
   O2 + 3-Hydroxykynurenamine => H2O2 + NH3 + Quinoline-4,8-diol  (cytosol)
   Genes: NZ_CP072025_1_1617 or NZ_CP072025_1_863

15. 5-Hydroxykynurenamine:oxygen oxidoreductase(deaminating)(flavin-containing), EC 1.4.3.4
   O2 + 5-Hydroxykynurenamine => H2O2 + NH3 + Quinoline-4,6-diol  (cytosol)
   Genes: NZ_CP072025_1_1617 or NZ_CP072025_1_863

16. didemethylcitalopram:oxygen oxidoreductase(deaminating)(flavin-containing), EC 1.4.3.4
   H2O + O2 + Didemethylcitalopram => H2O2 + NH3 + Citalopram aldehyde  (cytosol)
   Genes: NZ_CP072025_1_1617 or NZ_CP072025_1_863

17. Citalopram:oxygen oxidoreductase(deaminating)(flavin-containing), EC 1.4.3.4
   H2O + O2 + Citalopram => H2O2 + Citalopram aldehyde + (CH3)2NH  (cytosol)
   Genes: NZ_CP072025_1_1617 or NZ_CP072025_1_863

18. Demethylcitalopram:oxygen oxidoreductase(deaminating)(flavin-containing), EC 1.4.3.4
   H2O + O2 + Demethylcitalopram => H2O2 + Methanamine + Citalopram aldehyde  (cytosol)
   Genes: NZ_CP072025_1_1617 or NZ_CP072025_1_863

Genes: NZ_CP072025_1_1617, NZ_CP072025_1_863